NAD metabolism in Streptococcus pneumoniae GA17484
Subsystem of AGORA2 Streptococcus pneumoniae GA17484, a genome-scale metabolic model of Streptococcus pneumoniae GA17484, version 2.01. It holds 11 reactions and 9 genes.

- ATP + NAD+ => ADP + H+ + NADP+ in the cytosol. NAD Kinase (EC 2.7.1.23), encoded by CN38_RS10150. Rhea 18632; KEGG R00104; MetaNetX MNXR101882.
- dTTP + NAD+ => dTDP + H+ + NADP+ in the cytosol. NAD kinase (dTTP) (EC 2.7.1.23), encoded by CN38_RS10150. MetaNetX MNXR94325.
- 2 H+ + 5-Phospho-alpha-D-ribose 1-diphosphate + quinolinate(2-) => CO2 + Nicotinate D-ribonucleotide + Diphosphate in the cytosol. Nicotinate-Nucleotide Diphosphorylase (Carboxylating) (EC 2.4.2.19), encoded by 760788.3.1847.peg. Rhea 12736; KEGG R03348; MetaNetX MNXR101980.
- ATP + H+ + Nicotinate D-ribonucleotide => Deamino-NAD+ + Diphosphate in the cytosol. Nicotinate-Nucleotide Adenylyltransferase (EC 2.7.7.1, 2.7.7.18), encoded by 760788.3.917_4.peg. Rhea 22863; KEGG R03005; MetaNetX MNXR101978.
- ATP + Deamino-NAD+ + Ammonium => AMP + H+ + NAD+ + Diphosphate in the cytosol. NAD synthase (nh3) (EC 6.3.1.5, 6.3.5.1), encoded by 760788.3.1694.peg. Rhea 21191; KEGG R00189; MetaNetX MNXR101897.
- 5,6-Dimethylbenzimidazole + Nicotinate D-ribonucleotide => N1-(5-Phospho-alpha-D-ribosyl)-5,6-dimethylbenzimidazole + H+ + Nicotinate in the cytosol. Nicotinate-nucleotide dimethylbenzimidazole phosphoribosyltransferase (EC 2.4.2.21), no gene assigned. MetaNetX MNXR3837.
- H+ + Nicotinate + 5-Phospho-alpha-D-ribose 1-diphosphate => Nicotinate D-ribonucleotide + Diphosphate in the cytosol. NAPRTase (EC 2.4.2.11), encoded by CN38_RS11320. MetaNetX MNXR101910.
- H+ + Nicotinate + alpha-D-Ribose 1-phosphate <=> Nicotinate D-ribonucleoside + phosphate in the cytosol. nucleotide phosphatase (EC 2.4.2.1), encoded by CN38_RS08940 or CN38_RS08955. MetaNetX MNXR3856.
- Hydrogen peroxide + H+ + NADH => 2 H2O + NAD+ in the cytosol. NADH peroxidase, encoded by CN38_RS06745.
- phosphate + N-Ribosylnicotinamide <=> H+ + Nicotinamide + alpha-D-Ribose 1-phosphate in the cytosol. Purine-Nucleoside Phosphorylase (EC 2.4.2.-, 2.4.2.1), encoded by (CN38_RS08940 or CN38_RS08955) or CN38_RS08940. KEGG R02294; MetaNetX MNXR103048.
- H2O + Nicotinamide => Nicotinate + Ammonium in the cytosol. nicotinamidase (EC 3.5.1.19), encoded by CN38_RS08395. MetaNetX MNXR83458.

Genes: CN38_RS10150, 760788.3.1694.peg, CN38_RS11320, CN38_RS08395, 760788.3.917_4.peg, 760788.3.1847.peg, CN38_RS08940, CN38_RS08955, CN38_RS06745